Metabolic pathways - Porphyromonas gingivalis TDC60 (part 2 of 5)
KEGG pathway pgt01100
Organism: Porphyromonas gingivalis TDC60 (Prokaryotes > Bacteria > Bacteroidota > Porphyromonas)
The steps and any description are KEGG's general ones. This genome's genes are matched to them by orthology.

Coenzyme A biosynthesis, pantothenate => CoA (module M00120, complete in this genome):
(4) Pantetheine 4'-phosphate <=> Dephospho-CoA. ATP + Pantetheine 4'-phosphate <=> Diphosphate + Dephospho-CoA (R03035, EC 2.7.7.3). Catalysed by pantetheine-phosphate adenylyltransferase: coaD (PGTDC60_1484).
(5) Dephospho-CoA <=> CoA. ATP + Dephospho-CoA <=> ADP + CoA (R00130, EC 2.7.1.24). Catalysed by dephospho-CoA kinase: PGTDC60_1599.

Biotin biosynthesis, pimeloyl-ACP/CoA => biotin (module M00123, complete in this genome):
(1) Pimeloyl-[acyl-carrier protein] <=> 8-Amino-7-oxononanoate. Pimeloyl-[acyl-carrier protein] + L-Alanine <=> 8-Amino-7-oxononanoate + Acyl-carrier protein + CO2 (R10124, EC 2.3.1.47). Catalysed by 8-amino-7-oxononanoate synthase: bioF-2 (PGTDC60_1168).
(2) New starting compound: Pimeloyl-CoA <=> 8-Amino-7-oxononanoate. Pimeloyl-CoA + L-Alanine <=> 8-Amino-7-oxononanoate + CoA + CO2 (R03210, EC 2.3.1.47). Catalysed by 8-amino-7-oxononanoate synthase: bioF-2.
(3) 8-Amino-7-oxononanoate <=> 7,8-Diaminononanoate. S-Adenosyl-L-methionine + 8-Amino-7-oxononanoate <=> S-Adenosyl-4-methylthio-2-oxobutanoate + 7,8-Diaminononanoate (R03231, EC 2.6.1.62). Catalysed by adenosylmethionine---8-amino-7-oxononanoate aminotransferase: bioA (PGTDC60_1338).
(4) 7,8-Diaminononanoate <=> Dethiobiotin. ATP + 7,8-Diaminononanoate + CO2 <=> ADP + Orthophosphate + Dethiobiotin (R03182, EC 6.3.3.3). Catalysed by dethiobiotin synthetase: bioD (PGTDC60_0328).
(5) Dethiobiotin <=> Biotin. Dethiobiotin + Sulfur donor + 2 S-Adenosyl-L-methionine + 2 e- + 2 H+ <=> Biotin + 2 L-Methionine + 2 5'-Deoxyadenosine (R01078, EC 2.8.1.6). Catalysed by biotin synthase: bioB (PGTDC60_1337).

CMP-KDO biosynthesis, ribulose-5P => CMP-KDO (module M00063, complete in this genome):
(1) D-Ribulose 5-phosphate <=> D-Arabinose 5-phosphate. D-Arabinose 5-phosphate <=> D-Ribulose 5-phosphate (R01530, EC 5.3.1.13). Catalysed by arabinose-5-phosphate isomerase: PGTDC60_0366.
(2) D-Arabinose 5-phosphate <=> 3-Deoxy-D-manno-octulosonate 8-phosphate. 3-Deoxy-D-manno-octulosonate 8-phosphate + Orthophosphate <=> Phosphoenolpyruvate + D-Arabinose 5-phosphate + H2O (R03254, EC 2.5.1.55). Catalysed by 2-dehydro-3-deoxyphosphooctonate aldolase (KDO 8-P synthase): kdsA (PGTDC60_0559).
(3) 3-Deoxy-D-manno-octulosonate 8-phosphate <=> 3-Deoxy-D-manno-octulosonate. 3-Deoxy-D-manno-octulosonate 8-phosphate + H2O <=> 3-Deoxy-D-manno-octulosonate + Orthophosphate (R03350, EC 3.1.3.45). Catalysed by 3-deoxy-D-manno-octulosonate 8-phosphate phosphatase (KDO 8-P phosphatase): PGTDC60_1785.
(4) 3-Deoxy-D-manno-octulosonate <=> CMP-3-deoxy-D-manno-octulosonate. CTP + 3-Deoxy-D-manno-octulosonate <=> Diphosphate + CMP-3-deoxy-D-manno-octulosonate (R03351, EC 2.7.7.38). Catalysed by 3-deoxy-manno-octulosonate cytidylyltransferase (CMP-KDO synthetase): kdsB (PGTDC60_0076).

C1-unit interconversion, prokaryotes (module M00140, complete in this genome):
(1) Tetrahydrofolate <=> 5,10-Methylenetetrahydrofolate. 5,10-Methylenetetrahydrofolate + Glycine + H2O <=> Tetrahydrofolate + L-Serine (R00945, EC 2.1.2.1). Catalysed by glycine hydroxymethyltransferase: glyA (PGTDC60_0039).
(2) 5,10-Methylenetetrahydrofolate <=> 5,10-Methenyltetrahydrofolate. 5,10-Methylenetetrahydrofolate + NADP+ <=> 5,10-Methenyltetrahydrofolate + NADPH (R01220, EC 1.5.1.5). Catalysed by methylenetetrahydrofolate dehydrogenase (NADP+) / methenyltetrahydrofolate cyclohydrolase: folD (PGTDC60_1099).
(3) 5,10-Methenyltetrahydrofolate <=> 10-Formyltetrahydrofolate. 5,10-Methenyltetrahydrofolate + H2O <=> 10-Formyltetrahydrofolate + H+ (R01655, EC 3.5.4.9). Catalysed by methylenetetrahydrofolate dehydrogenase (NADP+) / methenyltetrahydrofolate cyclohydrolase: folD; methenyltetrahydrofolate cyclohydrolase: PGTDC60_1444.
(4) 10-Formyltetrahydrofolate <=> Tetrahydrofolate. Tetrahydrofolate + Formate + ATP <=> ADP + Orthophosphate + 10-Formyltetrahydrofolate (R00943, EC 6.3.4.3). Catalysed by formate--tetrahydrofolate ligase: fhs (PGTDC60_2150).

Histidine degradation, histidine => N-formiminoglutamate => glutamate (module M00045, complete in this genome):
(1) L-Histidine <=> Urocanate. L-Histidine <=> Urocanate + Ammonia (R01168, EC 4.3.1.3). Catalysed by histidine ammonia-lyase: hutH (PGTDC60_1443).
(2) Urocanate <=> 4-Imidazolone-5-propanoate. 4-Imidazolone-5-propanoate <=> Urocanate + H2O (R02914, EC 4.2.1.49). Catalysed by urocanate hydratase: hutU (PGTDC60_0133).
(3) 4-Imidazolone-5-propanoate <=> N-Formimino-L-glutamate. 4-Imidazolone-5-propanoate + H2O <=> N-Formimino-L-glutamate (R02288, EC 3.5.2.7). Catalysed by imidazolonepropionase: hutI (PGTDC60_1447).
(4) N-Formimino-L-glutamate <=> N-Formyl-L-glutamate. Reaction R02286. No gene is listed for this step.
(5) N-Formyl-L-glutamate <=> L-Glutamate. Reaction R00525. No gene is listed for this step.
* Alternative to steps 4-5: N-Formimino-L-glutamate <=> L-Glutamate. 5-Formiminotetrahydrofolate + L-Glutamate <=> Tetrahydrofolate + N-Formimino-L-glutamate (R02287, EC 2.1.2.5). Catalysed by glutamate formiminotransferase / 5-formyltetrahydrofolate cyclo-ligase: PGTDC60_1448.

Glycine cleavage system (module M00621, complete in this genome):
(1) Glycine + Lipoylprotein <=> [Protein]-S8-aminomethyldihydrolipoyllysine + CO2 (R03425, EC 1.4.4.2). Catalysed by glycine cleavage system P protein (glycine dehydrogenase): gcvP (PGTDC60_2172).
(2) [Protein]-S8-aminomethyldihydrolipoyllysine + Tetrahydrofolate <=> Dihydrolipoylprotein + 5,10-Methylenetetrahydrofolate + Ammonia (R04125, EC 2.1.2.10). Catalysed by glycine cleavage system T protein (aminomethyltransferase): gcvT (PGTDC60_0739).
(3) Dihydrolipoylprotein <=> Lipoylprotein. Dihydrolipoylprotein + NAD+ <=> Lipoylprotein + NADH + H+ (R03815, EC 1.8.1.4). Catalysed by dihydrolipoyl dehydrogenase: pdhD (PGTDC60_1921).
(4) From the substrate of step 2: Glycine + Tetrahydrofolate <=> Ammonia + 5,10-Methylenetetrahydrofolate. Glycine + Tetrahydrofolate + NAD+ <=> 5,10-Methylenetetrahydrofolate + Ammonia + CO2 + NADH + H+ (R01221, EC 1.4.1.27). Catalysed by glycine cleavage system P protein (glycine dehydrogenase): gcvP; dihydrolipoyl dehydrogenase: pdhD; glycine cleavage system T protein (aminomethyltransferase): gcvT; glycine cleavage system H protein: gcvH (PGTDC60_0872).

Pyruvate oxidation, pyruvate => acetyl-CoA (module M00307, complete in this genome):
(1) Pyruvate + Thiamin diphosphate => 2-(alpha-Hydroxyethyl)thiamine diphosphate. Reaction R00014. No gene is listed for this step.
(2) 2-(alpha-Hydroxyethyl)thiamine diphosphate + Enzyme N6-(lipoyl)lysine => [Dihydrolipoyllysine-residue acetyltransferase] S-acetyldihydrolipoyllysine + Thiamin diphosphate. Reaction R03270. No gene is listed for this step.
(3) [Dihydrolipoyllysine-residue acetyltransferase] S-acetyldihydrolipoyllysine => Acetyl-CoA + Enzyme N6-(dihydrolipoyl)lysine. Reaction R02569. No gene is listed for this step.
* Alternative to steps 1-3: Pyruvate <=> Acetyl-CoA. Pyruvate + CoA + NAD+ <=> Acetyl-CoA + CO2 + NADH + H+ (R00209, EC 1.2.1.104). Catalysed by dihydrolipoyl dehydrogenase: pdhD. Alternatively: 2 Reduced ferredoxin + Acetyl-CoA + CO2 + 2 H+ <=> 2 Oxidized ferredoxin + Pyruvate + CoA (R01196, EC 1.2.7.1, 1.2.7.11). Catalysed by 2-oxoglutarate/2-oxoacid ferredoxin oxidoreductase subunit alpha: PGTDC60_0079, PGTDC60_1549; 2-oxoglutarate/2-oxoacid ferredoxin oxidoreductase subunit beta: PGTDC60_0081, PGTDC60_1550; pyruvate-ferredoxin/flavodoxin oxidoreductase: PGTDC60_1673. Alternatively: Pyruvate + CoA + Oxidized flavodoxin <=> Acetyl-CoA + CO2 + Reduced flavodoxin (R10866, EC 1.2.8.1). Catalysed by pyruvate-ferredoxin/flavodoxin oxidoreductase: PGTDC60_1673.
(4) Enzyme N6-(dihydrolipoyl)lysine <=> Enzyme N6-(lipoyl)lysine. Enzyme N6-(dihydrolipoyl)lysine + NAD+ <=> Enzyme N6-(lipoyl)lysine + NADH + H+ (R07618, EC 1.8.1.4). Catalysed by dihydrolipoyl dehydrogenase: pdhD.

dTDP-L-Rha biosynthesis, Glc-1P => dTDP-L-Rha (module M00793, complete in this genome):
(1) D-Glucose 1-phosphate <=> dTDP-glucose. dTTP + D-Glucose 1-phosphate <=> Diphosphate + dTDP-glucose (R02328, EC 2.7.7.24). Catalysed by glucose-1-phosphate thymidylyltransferase: rfbA (PGTDC60_0735).
(2) dTDP-glucose <=> dTDP-4-oxo-6-deoxy-D-glucose. dTDP-glucose <=> dTDP-4-oxo-6-deoxy-D-glucose + H2O (R06513, EC 4.2.1.46). Catalysed by dTDP-glucose 4,6-dehydratase: rfbB (PGTDC60_0738).
(3) dTDP-4-oxo-6-deoxy-D-glucose <=> dTDP-4-dehydro-beta-L-rhamnose (R06514, EC 5.1.3.13). Catalysed by dTDP-4-dehydrorhamnose 3,5-epimerase: rfbC (PGTDC60_0736).
(4) dTDP-4-dehydro-beta-L-rhamnose <=> dTDP-L-rhamnose. dTDP-L-rhamnose + NADP+ <=> dTDP-4-dehydro-beta-L-rhamnose + NADPH + H+ (R02777, EC 1.1.1.133). Catalysed by dTDP-4-dehydrorhamnose reductase: rfbD (PGTDC60_0737).

Lipoic acid biosynthesis, plants and bacteria, octanoyl-ACP => dihydrolipoyl-E2/H (module M00881, complete in this genome):
(1) Octanoyl-[acp] <=> [Lipoyl-carrier protein E2]-N6-octanoyl-L-lysine. Octanoyl-[acp] + Lipoyl-carrier protein E2 <=> [Lipoyl-carrier protein E2]-N6-octanoyl-L-lysine + Acyl-carrier protein (R12427, EC 2.3.1.181). Catalysed by lipoyl(octanoyl) transferase: lipB (PGTDC60_2128).
(2) [Lipoyl-carrier protein E2]-N6-octanoyl-L-lysine <=> Enzyme N6-(dihydrolipoyl)lysine. [Lipoyl-carrier protein E2]-N6-octanoyl-L-lysine + [Fe-S] cluster scaffold protein carrying a [4Fe-4S]2+ cluster + 2 S-Adenosyl-L-methionine + 2 Reduced [2Fe-2S] ferredoxin + 8 H+ <=> Enzyme N6-(dihydrolipoyl)lysine + [Fe-S] cluster scaffold protein + 2 Hydrogen sulfide + 4 Fe2+ + 2 L-Methionine + 2 5'-Deoxyadenosine + 2 Oxidized [2Fe-2S] ferredoxin (R12423, EC 2.8.1.8). Catalysed by lipoyl synthase: lipA (PGTDC60_1621).
(3) From the substrate of step 1: Octanoyl-[acp] <=> [Glycine cleavage system H]-N6-octanoyl-L-lysine. Octanoyl-[acp] + Glycine cleavage system H <=> [Glycine cleavage system H]-N6-octanoyl-L-lysine + Acyl-carrier protein (R12428, EC 2.3.1.181). Catalysed by lipoyl(octanoyl) transferase: lipB.
(4) [Glycine cleavage system H]-N6-octanoyl-L-lysine <=> Dihydrolipoylprotein. [Glycine cleavage system H]-N6-octanoyl-L-lysine + [Fe-S] cluster scaffold protein carrying a [4Fe-4S]2+ cluster + 2 S-Adenosyl-L-methionine + 2 Reduced [2Fe-2S] ferredoxin + 8 H+ <=> Dihydrolipoylprotein + [Fe-S] cluster scaffold protein + 2 Hydrogen sulfide + 4 Fe2+ + 2 L-Methionine + 2 5'-Deoxyadenosine + 2 Oxidized [2Fe-2S] ferredoxin (R12424, EC 2.8.1.8). Catalysed by lipoyl synthase: lipA.

Serine biosynthesis, glycerate-3P => serine (module M00020, complete in this genome):
(1) 3-Phospho-D-glycerate <=> 3-Phosphonooxypyruvate. 3-Phospho-D-glycerate + NAD+ <=> 3-Phosphonooxypyruvate + NADH + H+ (R01513, EC 1.1.1.95). Catalysed by D-3-phosphoglycerate dehydrogenase / 2-oxoglutarate reductase: PGTDC60_2199.
(2) 3-Phosphonooxypyruvate <=> O-Phospho-L-serine. O-Phospho-L-serine + 2-Oxoglutarate <=> 3-Phosphonooxypyruvate + L-Glutamate (R04173, EC 2.6.1.52). Catalysed by phosphoserine aminotransferase: serC (PGTDC60_2200).
(3) O-Phospho-L-serine <=> L-Serine. O-Phospho-L-serine + H2O <=> L-Serine + Orthophosphate (R00582, EC 3.1.3.3). Catalysed by phosphoserine phosphatase: PGTDC60_1040, serB (PGTDC60_1781).

Phosphatidylethanolamine (PE) biosynthesis, PA => PS => PE (module M00093, complete in this genome):
(1) Phosphatidate <=> CDP-diacylglycerol. CTP + Phosphatidate <=> Diphosphate + CDP-diacylglycerol (R01799, EC 2.7.7.41). Catalysed by phosphatidate cytidylyltransferase: cdsA (PGTDC60_0043).
(2) CDP-diacylglycerol <=> Phosphatidylserine. CDP-diacylglycerol + L-Serine <=> CMP + Phosphatidylserine (R01800, EC 2.7.8.8). Catalysed by CDP-diacylglycerol---serine O-phosphatidyltransferase: PGTDC60_0886.
(3) Phosphatidylserine <=> Phosphatidylethanolamine. Phosphatidylserine <=> Phosphatidylethanolamine + CO2 (R02055, EC 4.1.1.65). Catalysed by phosphatidylserine decarboxylase: PGTDC60_0887.

GDP-Man biosynthesis, Fru-6P => GDP-Man (module M01000, complete in this genome):
(1) D-Fructose 6-phosphate <=> D-Mannose 6-phosphate. D-Mannose 6-phosphate <=> D-Fructose 6-phosphate (R00772, EC 5.3.1.8). Catalysed by mannose-6-phosphate isomerase: manA (PGTDC60_1584).
(2) D-Mannose 6-phosphate <=> D-Mannose 1-phosphate (R01818, EC 5.4.2.8). Catalysed by phosphomannomutase: pgm (PGTDC60_1115).
(3) D-Mannose 1-phosphate <=> GDP-mannose. GTP + D-Mannose 1-phosphate <=> Diphosphate + GDP-mannose (R00885, EC 2.7.7.13). Catalysed by mannose-1-phosphate guanylyltransferase: manC (PGTDC60_2241).

Phosphate acetyltransferase-acetate kinase pathway, acetyl-CoA => acetate (module M00579, complete in this genome):
(1) Acetyl-CoA <=> Acetyl phosphate. Acetyl-CoA + Orthophosphate <=> CoA + Acetyl phosphate (R00230, EC 2.3.1.8). Catalysed by phosphate acetyltransferase: pta (PGTDC60_1126).
(2) Acetyl phosphate <=> Acetate. ATP + Acetate <=> ADP + Acetyl phosphate (R00315, EC 2.7.2.1). Catalysed by acetate kinase: ackA (PGTDC60_1127).

CAM (Crassulacean acid metabolism), light (module M00169, complete in this genome):
(1) (S)-Malate <=> Pyruvate + CO2. (S)-Malate + NADP+ <=> Pyruvate + CO2 + NADPH + H+ (R00216, EC 1.1.1.40). Catalysed by malate dehydrogenase (oxaloacetate-decarboxylating)(NADP+): maeB (PGTDC60_1391).
(2) Pyruvate <=> Phosphoenolpyruvate. ATP + Pyruvate + Orthophosphate <=> AMP + Phosphoenolpyruvate + Diphosphate (R00206, EC 2.7.9.1). Catalysed by pyruvate, orthophosphate dikinase: ppdK (PGTDC60_0938).

GDP-L-Fuc biosynthesis, GDP-Man => GDP-L-Fuc (module M01016, complete in this genome):
(1) GDP-mannose <=> GDP-4-dehydro-6-deoxy-D-mannose. GDP-mannose <=> GDP-4-dehydro-6-deoxy-D-mannose + H2O (R00888, EC 4.2.1.47). Catalysed by GDPmannose 4,6-dehydratase: gmd (PGTDC60_2192).
(2) GDP-4-dehydro-6-deoxy-D-mannose <=> GDP-L-fucose. GDP-L-fucose + NADP+ <=> GDP-4-dehydro-6-deoxy-D-mannose + NADPH + H+ (R05692, EC 1.1.1.271). Catalysed by GDP-L-fucose synthase: fcl (PGTDC60_2191).

UDP-ManNAcA biosynthesis, UDP-GlcNAc => UDP-ManNAcA (module M01014, complete in this genome):
(1) UDP-N-acetyl-alpha-D-glucosamine <=> UDP-N-acetyl-D-mannosamine (R00420, EC 5.1.3.14). Catalysed by UDP-N-acetylglucosamine 2-epimerase (non-hydrolysing): epsC (PGTDC60_0397).
(2) UDP-N-acetyl-D-mannosamine <=> UDP-N-acetyl-D-mannosaminouronate. UDP-N-acetyl-D-mannosamine + 2 NAD+ + H2O <=> UDP-N-acetyl-D-mannosaminouronate + 2 NADH + 2 H+ (R03317, EC 1.1.1.336). Catalysed by UDP-N-acetyl-D-mannosaminuronic acid dehydrogenase: epsD (PGTDC60_0387).

De novo purine biosynthesis, PRPP + glutamine => IMP (module M00048, partly present):
(1) 5-Phospho-alpha-D-ribose 1-diphosphate + L-Glutamine <=> 5-Phosphoribosylamine. 5-Phosphoribosylamine + Diphosphate + L-Glutamate <=> L-Glutamine + 5-Phospho-alpha-D-ribose 1-diphosphate + H2O (R01072, EC 2.4.2.14). Catalysed by amidophosphoribosyltransferase: PGTDC60_1646.
(2) 5-Phosphoribosylamine <=> 5'-Phosphoribosylglycinamide. ATP + 5-Phosphoribosylamine + Glycine <=> ADP + Orthophosphate + 5'-Phosphoribosylglycinamide (R04144, EC 6.3.4.13). Catalysed by phosphoribosylamine---glycine ligase: purD (PGTDC60_2109).
(3) 5'-Phosphoribosylglycinamide <=> 5'-Phosphoribosyl-N-formylglycinamide. 10-Formyltetrahydrofolate + 5'-Phosphoribosylglycinamide <=> Tetrahydrofolate + 5'-Phosphoribosyl-N-formylglycinamide (R04325, EC 2.1.2.2). Catalysed by phosphoribosylglycinamide formyltransferase 1: purN (PGTDC60_1370).
(4) 5'-Phosphoribosyl-N-formylglycinamide <=> 2-(Formamido)-N1-(5'-phosphoribosyl)acetamidine. ATP + 5'-Phosphoribosyl-N-formylglycinamide + L-Glutamine + H2O <=> ADP + Orthophosphate + 2-(Formamido)-N1-(5'-phosphoribosyl)acetamidine + L-Glutamate (R04463, EC 6.3.5.3). Catalysed by phosphoribosylformylglycinamidine synthase: PGTDC60_1410.
(5) 2-(Formamido)-N1-(5'-phosphoribosyl)acetamidine <=> Aminoimidazole ribotide. ATP + 2-(Formamido)-N1-(5'-phosphoribosyl)acetamidine <=> ADP + Orthophosphate + Aminoimidazole ribotide (R04208, EC 6.3.3.1). Catalysed by phosphoribosylformylglycinamidine cyclo-ligase: PGTDC60_0355.
(6) Aminoimidazole ribotide <=> 5-Carboxyamino-1-(5-phospho-D-ribosyl)imidazole. Reaction R07404. No gene is listed for this step.
(7) 5-Carboxyamino-1-(5-phospho-D-ribosyl)imidazole <=> 1-(5-Phospho-D-ribosyl)-5-amino-4-imidazolecarboxylate (R07405, EC 5.4.99.18). Catalysed by 5-(carboxyamino)imidazole ribonucleotide mutase: purE (PGTDC60_0873).
(8) 1-(5-Phospho-D-ribosyl)-5-amino-4-imidazolecarboxylate <=> 1-(5'-Phosphoribosyl)-5-amino-4-(N-succinocarboxamide)-imidazole. ATP + 1-(5-Phospho-D-ribosyl)-5-amino-4-imidazolecarboxylate + L-Aspartate <=> ADP + Orthophosphate + 1-(5'-Phosphoribosyl)-5-amino-4-(N-succinocarboxamide)-imidazole (R04591, EC 6.3.2.6). Catalysed by phosphoribosylaminoimidazole-succinocarboxamide synthase: hemH (PGTDC60_0896).
(9) 1-(5'-Phosphoribosyl)-5-amino-4-(N-succinocarboxamide)-imidazole <=> 1-(5'-Phosphoribosyl)-5-amino-4-imidazolecarboxamide. 1-(5'-Phosphoribosyl)-5-amino-4-(N-succinocarboxamide)-imidazole <=> Fumarate + 1-(5'-Phosphoribosyl)-5-amino-4-imidazolecarboxamide (R04559, EC 4.3.2.2). Catalysed by adenylosuccinate lyase: purB (PGTDC60_1092).
(10) 1-(5'-Phosphoribosyl)-5-amino-4-imidazolecarboxamide <=> 1-(5'-Phosphoribosyl)-5-formamido-4-imidazolecarboxamide. 10-Formyltetrahydrofolate + 1-(5'-Phosphoribosyl)-5-amino-4-imidazolecarboxamide <=> Tetrahydrofolate + 1-(5'-Phosphoribosyl)-5-formamido-4-imidazolecarboxamide (R04560, EC 2.1.2.3). Catalysed by phosphoribosylaminoimidazolecarboxamide formyltransferase / IMP cyclohydrolase: purH (PGTDC60_2067).
(11) 1-(5'-Phosphoribosyl)-5-formamido-4-imidazolecarboxamide <=> IMP. IMP + H2O <=> 1-(5'-Phosphoribosyl)-5-formamido-4-imidazolecarboxamide (R01127, EC 3.5.4.10). Catalysed by phosphoribosylaminoimidazolecarboxamide formyltransferase / IMP cyclohydrolase: purH.

KDO2-lipid A biosynthesis, Raetz pathway, LpxL-LpxM type (module M00060, partly present):
(1) UDP-N-acetyl-alpha-D-glucosamine <=> UDP-3-O-(3-hydroxytetradecanoyl)-N-acetylglucosamine. (3R)-3-Hydroxytetradecanoyl-[acyl-carrier protein] + UDP-N-acetyl-alpha-D-glucosamine <=> Acyl-carrier protein + UDP-3-O-(3-hydroxytetradecanoyl)-N-acetylglucosamine (R04567, EC 2.3.1.129). Catalysed by UDP-N-acetylglucosamine acyltransferase: lpxA (PGTDC60_0350).
(2) UDP-3-O-(3-hydroxytetradecanoyl)-N-acetylglucosamine <=> UDP-3-O-(3-hydroxytetradecanoyl)-D-glucosamine. UDP-3-O-(3-hydroxytetradecanoyl)-N-acetylglucosamine + H2O <=> UDP-3-O-(3-hydroxytetradecanoyl)-D-glucosamine + Acetate (R04587, EC 3.5.1.108). Catalysed by UDP-3-O-[3-hydroxymyristoyl] N-acetylglucosamine deacetylase / 3-hydroxyacyl-[acyl-carrier-protein] dehydratase: PGTDC60_0351.
(3) UDP-3-O-(3-hydroxytetradecanoyl)-D-glucosamine <=> UDP-2,3-bis(3-hydroxytetradecanoyl)glucosamine. UDP-3-O-(3-hydroxytetradecanoyl)-D-glucosamine + (3R)-3-Hydroxytetradecanoyl-[acyl-carrier protein] <=> UDP-2,3-bis(3-hydroxytetradecanoyl)glucosamine + Acyl-carrier protein (R04550, EC 2.3.1.191). Catalysed by UDP-3-O-[3-hydroxymyristoyl] glucosamine N-acyltransferase: lpxD (PGTDC60_0352).
(4) UDP-2,3-bis(3-hydroxytetradecanoyl)glucosamine <=> Lipid X. UDP-2,3-bis(3-hydroxytetradecanoyl)glucosamine + H2O <=> UMP + Lipid X (R04549, EC 3.6.1.54). Catalysed by UDP-2,3-diacylglucosamine hydrolase: PGTDC60_1358.
(5) UDP-2,3-bis(3-hydroxytetradecanoyl)glucosamine + Lipid X <=> Lipid A disaccharide. UDP-2,3-bis(3-hydroxytetradecanoyl)glucosamine + Lipid X <=> UDP + Lipid A disaccharide (R04606, EC 2.4.1.182). Catalysed by lipid-A-disaccharide synthase: lpxB (PGTDC60_1261).
(6) Lipid A disaccharide <=> 2,3,2'3'-Tetrakis(3-hydroxytetradecanoyl)-D-glucosaminyl-1,6-beta-D-glucosamine 1,4'-bisphosphate. ATP + Lipid A disaccharide <=> ADP + 2,3,2'3'-Tetrakis(3-hydroxytetradecanoyl)-D-glucosaminyl-1,6-beta-D-glucosamine 1,4'-bisphosphate (R04657, EC 2.7.1.130). Catalysed by tetraacyldisaccharide 4'-kinase: lpxK (PGTDC60_1767).
(7) 2,3,2'3'-Tetrakis(3-hydroxytetradecanoyl)-D-glucosaminyl-1,6-beta-D-glucosamine 1,4'-bisphosphate <=> 3-Deoxy-D-manno-octulosonyl-lipid IV(A). 2,3,2'3'-Tetrakis(3-hydroxytetradecanoyl)-D-glucosaminyl-1,6-beta-D-glucosamine 1,4'-bisphosphate + CMP-3-deoxy-D-manno-octulosonate <=> 3-Deoxy-D-manno-octulosonyl-lipid IV(A) + CMP (R04658, EC 2.4.99.12). Catalysed by 3-deoxy-D-manno-octulosonic-acid transferase: PGTDC60_0733.
(8) 3-Deoxy-D-manno-octulosonyl-lipid IV(A) <=> KDO2-lipid IVA. 3-Deoxy-D-manno-octulosonyl-lipid IV(A) + CMP-3-deoxy-D-manno-octulosonate <=> KDO2-lipid IVA + CMP (R05074, EC 2.4.99.13). Catalysed by 3-deoxy-D-manno-octulosonic-acid transferase: PGTDC60_0733.
(9) KDO2-lipid IVA <=> Lauroyl-KDO2-lipid IV(A). Dodecanoyl-[acyl-carrier protein] + KDO2-lipid IVA <=> Lauroyl-KDO2-lipid IV(A) + Acyl-carrier protein (R05146, EC 2.3.1.241). Catalysed by Kdo2-lipid IVA lauroyltransferase/acyltransferase: PGTDC60_2249.
(10) Lauroyl-KDO2-lipid IV(A) <=> KDO2-lipid A. Reaction R05075. No gene is listed for this step.

Glycolysis (Embden-Meyerhof pathway), glucose => pyruvate (module M00001, partly present):
(1) alpha-D-Glucose <=> alpha-D-Glucose 6-phosphate. ATP + alpha-D-Glucose <=> ADP + alpha-D-Glucose 6-phosphate (R01786, EC 2.7.1.2). Catalysed by glucokinase: PGTDC60_0564.
(2) alpha-D-Glucose 6-phosphate <=> D-Fructose 6-phosphate (R13199, EC 5.3.1.9). Catalysed by glucose-6-phosphate isomerase: pgi (PGTDC60_2100).
(3) D-Fructose 6-phosphate <=> D-Fructose 1,6-bisphosphate. Reaction R00756 or R05805. No gene is listed for this step.
(4) D-Fructose 1,6-bisphosphate <=> Glycerone phosphate + D-Glyceraldehyde 3-phosphate. Reaction R01068 (fbaB), as in step 7 of module M00003.
(5) Glycerone phosphate <=> D-Glyceraldehyde 3-phosphate. Reaction R01015 (tpiA), as in step 6 of module M00003.
(6) D-Glyceraldehyde 3-phosphate <=> 3-Phospho-D-glyceroyl phosphate. Reaction R01061 (gapA), as in step 5 of module M00003.
(7) 3-Phospho-D-glyceroyl phosphate <=> 3-Phospho-D-glycerate. Reaction R01512 (pgk), as in step 4 of module M00003.
(8) 3-Phospho-D-glycerate <=> 2-Phospho-D-glycerate. Reaction R01518 (gpmA), as in step 3 of module M00003.
(9) 2-Phospho-D-glycerate <=> Phosphoenolpyruvate. Reaction R00658 (eno), as in step 2 of module M00003.
(10) Phosphoenolpyruvate <=> Pyruvate. Reaction R00200. No gene is listed for this step.

C5 isoprenoid biosynthesis, non-mevalonate pathway (module M00096, partly present):
(1) D-Glyceraldehyde 3-phosphate + Pyruvate <=> 1-Deoxy-D-xylulose 5-phosphate. Pyruvate + D-Glyceraldehyde 3-phosphate <=> 1-Deoxy-D-xylulose 5-phosphate + CO2 (R05636, EC 2.2.1.7). Catalysed by 1-deoxy-D-xylulose-5-phosphate synthase: dxs (PGTDC60_2243).
(2) 1-Deoxy-D-xylulose 5-phosphate <=> 2-C-Methyl-D-erythritol 4-phosphate. 2-C-Methyl-D-erythritol 4-phosphate + NADP+ <=> 1-Deoxy-D-xylulose 5-phosphate + NADPH + H+ (R05688, EC 1.1.1.267). Catalysed by 1-deoxy-D-xylulose-5-phosphate reductoisomerase: dxr (PGTDC60_2104).
(3) 2-C-Methyl-D-erythritol 4-phosphate <=> 4-(Cytidine 5'-diphospho)-2-C-methyl-D-erythritol. 2-C-Methyl-D-erythritol 4-phosphate + CTP <=> 4-(Cytidine 5'-diphospho)-2-C-methyl-D-erythritol + Diphosphate (R05633, EC 2.7.7.60). Catalysed by 2-C-methyl-D-erythritol 4-phosphate cytidylyltransferase: ispD (PGTDC60_2029).
(4) 4-(Cytidine 5'-diphospho)-2-C-methyl-D-erythritol <=> 2-Phospho-4-(cytidine 5'-diphospho)-2-C-methyl-D-erythritol. 4-(Cytidine 5'-diphospho)-2-C-methyl-D-erythritol + ATP <=> 2-Phospho-4-(cytidine 5'-diphospho)-2-C-methyl-D-erythritol + ADP (R05634, EC 2.7.1.148). Catalysed by 4-diphosphocytidyl-2-C-methyl-D-erythritol kinase: ispE (PGTDC60_0858).
(5) 2-Phospho-4-(cytidine 5'-diphospho)-2-C-methyl-D-erythritol <=> 2-C-Methyl-D-erythritol 2,4-cyclodiphosphate. 2-Phospho-4-(cytidine 5'-diphospho)-2-C-methyl-D-erythritol <=> 2-C-Methyl-D-erythritol 2,4-cyclodiphosphate + CMP (R05637, EC 4.6.1.12). Catalysed by 2-C-methyl-D-erythritol 2,4-cyclodiphosphate synthase: ispF (PGTDC60_0025).
(6) 2-C-Methyl-D-erythritol 2,4-cyclodiphosphate <=> 1-Hydroxy-2-methyl-2-butenyl 4-diphosphate. 2-C-Methyl-D-erythritol 2,4-cyclodiphosphate + 2 Reduced ferredoxin <=> 1-Hydroxy-2-methyl-2-butenyl 4-diphosphate + H2O + 2 Oxidized ferredoxin (R08689, EC 1.17.7.1). Catalysed by (E)-4-hydroxy-3-methylbut-2-enyl-diphosphate synthase: ispG (PGTDC60_0874). Alternatively: 1-Hydroxy-2-methyl-2-butenyl 4-diphosphate + H2O + Oxidized flavodoxin <=> 2-C-Methyl-D-erythritol 2,4-cyclodiphosphate + Reduced flavodoxin (R10859, EC 1.17.7.3). Catalysed by (E)-4-hydroxy-3-methylbut-2-enyl-diphosphate synthase: ispG.
(7) 1-Hydroxy-2-methyl-2-butenyl 4-diphosphate <=> Isopentenyl diphosphate. 1-Hydroxy-2-methyl-2-butenyl 4-diphosphate + 2 Reduced ferredoxin + 2 H+ <=> Isopentenyl diphosphate + 2 Oxidized ferredoxin + H2O (R05884, EC 1.17.7.4). Catalysed by 4-hydroxy-3-methylbut-2-en-1-yl diphosphate reductase: ispH (PGTDC60_1730).
(8) Isopentenyl diphosphate <=> Dimethylallyl diphosphate. Reaction R01123. No gene is listed for this step.

Reductive citrate cycle (Arnon-Buchanan cycle) (module M00173, partly present):
(1) Acetyl-CoA <=> Pyruvate. Reaction R01196 (PGTDC60_0079, PGTDC60_1549, PGTDC60_0081, PGTDC60_1550, PGTDC60_1673), as in the alternative to steps 1-3 of module M00307. Alternatively: Reaction R10866 (PGTDC60_1673), as in the alternative to steps 1-3 of module M00307.
(2) Pyruvate <=> Phosphoenolpyruvate. Reaction R00206 (ppdK), as in step 2 of module M00169.
(3) Phosphoenolpyruvate <=> Oxaloacetate. Reaction R00345. No gene is listed for this step.
* Alternative to steps 2-3: Pyruvate <=> Oxaloacetate. ATP + Pyruvate + HCO3- <=> ADP + Orthophosphate + Oxaloacetate (R00344, EC 6.4.1.1). Catalysed by pyruvate carboxylase subunit B: PGTDC60_0527.
(4) Oxaloacetate <=> (S)-Malate. (S)-Malate + NAD+ <=> Oxaloacetate + NADH + H+ (R00342, EC 1.1.1.37). Catalysed by malate dehydrogenase: mdh (PGTDC60_0221).
(5) (S)-Malate <=> Fumarate. (S)-Malate <=> Fumarate + H2O (R01082, EC 4.2.1.2). Catalysed by fumarate hydratase, class I: PGTDC60_2043.
(6) Fumarate <=> Succinate. Quinone + Succinate <=> Hydroquinone + Fumarate (R02164, EC 1.3.5.1). Catalysed by succinate dehydrogenase flavoprotein subunit: sdhA (PGTDC60_0684); succinate dehydrogenase iron-sulfur subunit: frdB (PGTDC60_0685); succinate dehydrogenase cytochrome b subunit: PGTDC60_0683.
(7) Succinate <=> Succinyl-CoA. Reaction R00405. No gene is listed for this step.
(8) Succinyl-CoA <=> 2-Oxoglutarate. 2 Reduced ferredoxin + Succinyl-CoA + CO2 + 2 H+ <=> 2 Oxidized ferredoxin + 2-Oxoglutarate + CoA (R01197, EC 1.2.7.11, 1.2.7.3). Catalysed by 2-oxoglutarate/2-oxoacid ferredoxin oxidoreductase subunit alpha: PGTDC60_0079, PGTDC60_1549; 2-oxoglutarate/2-oxoacid ferredoxin oxidoreductase subunit beta: PGTDC60_0081, PGTDC60_1550; 2-oxoglutarate ferredoxin oxidoreductase subunit delta: PGTDC60_0078; 2-oxoglutarate ferredoxin oxidoreductase subunit gamma: PGTDC60_0082.
(9) 2-Oxoglutarate <=> Isocitrate. Reaction R00267. No gene is listed for this step.
(10) Isocitrate <=> cis-Aconitate. Reaction R01900. No gene is listed for this step.
(11) cis-Aconitate <=> Citrate. Reaction R01325. No gene is listed for this step.
(12) Citrate <=> (3S)-Citryl-CoA. Reaction R01322. No gene is listed for this step.
(13) (3S)-Citryl-CoA <=> Oxaloacetate + Acetyl-CoA. Reaction R00354. No gene is listed for this step.

Thiamine biosynthesis, prokaryotes, AIR (+ DXP/tyrosine) => TMP/TPP (module M00127, partly present):
(1) Sulfur-carrier protein <=> Adenylyl-[sulfur-carrier protein]. Reaction R07459. No gene is listed for this step.
(2) Adenylyl-[sulfur-carrier protein] <=> Thiocarboxy-[sulfur-carrier protein]. Reaction R07461. No gene is listed for this step.
(3) New starting compound: L-Tyrosine <=> Iminoglycine. L-Tyrosine + S-Adenosyl-L-methionine + Reduced acceptor <=> Iminoglycine + 4-Cresol + 5'-Deoxyadenosine + L-Methionine + Acceptor (R10246, EC 4.1.99.19). Catalysed by 2-iminoacetate synthase: thiH (PGTDC60_1313).
(4) 1-Deoxy-D-xylulose 5-phosphate + Iminoglycine + Thiocarboxy-[sulfur-carrier protein] <=> 2-[(2R,5Z)-2-Carboxy-4-methylthiazol-5(2H)-ylidene]ethyl phosphate. 1-Deoxy-D-xylulose 5-phosphate + Iminoglycine + Thiocarboxy-[sulfur-carrier protein] <=> 2-[(2R,5Z)-2-Carboxy-4-methylthiazol-5(2H)-ylidene]ethyl phosphate + Sulfur-carrier protein + 2 H2O (R10247, EC 2.8.1.10). Catalysed by thiazole synthase: thiG (PGTDC60_1312).
(5) 2-[(2R,5Z)-2-Carboxy-4-methylthiazol-5(2H)-ylidene]ethyl phosphate <=> 2-(2-Carboxy-4-methylthiazol-5-yl)ethyl phosphate. Reaction R09977. No gene is listed for this step.
